Clostridium_sp_M62 (aitorres2/Analysis-of-Metabolic-Interactions-in-a-Synthetic-Consortium-Including-Butyrogenic-Gut-Microbes): 3-methylbutanol biosynthesis (engineered)
Organism: an organism or community that the file does not name
24 reactions and 8 genes.

reaction | equation | compartment | EC | gene rule | PMID
Ethanol:NAD+ oxidoreductase | NAD + Ethanol <-> H+ + NADH + Acetaldehyde | cytosol | 1.1.1.1 | contig_16_146275_145247 | -
(2R,3S)-3-methylmalate:NAD+ oxidoreductase | NAD + D-erythro-3-Methylmalate -> CO2 + NADH + 2-Oxobutyrate | cytosol | 1.1.1.85 | contig_12_42433_41360 | -
Glycerol:NAD+ oxidoreductase | NAD + Glycerol <-> H+ + NADH + D-Glyceraldehyde | cytosol | 1.1.1.1 | contig_16_146275_145247 or contig_16_248654_247806 or contig_16_252858_252055 | -
acetyl-CoA:3-methyl-2-oxobutanoate C-acetyltransferase (thioester-hydrolysing, carboxymethyl-forming) | H2O + Acetyl-CoA + 3-Methyl-2-oxobutanoate -> H+ + CoA + 2-Isopropylmalate | cytosol | 2.3.3.13, 4.1.3.12 | contig_35_79364_77718 | -
2-Isopropylmalate hydro-lyase | 2-Isopropylmalate <-> H2O + 2-Isopropylmaleate | cytosol | 4.2.1.33 | contig_25_30585_29620 and contig_25_29599_29117 | -
3-Isopropylmalate hydro-lyase | 3-Isopropylmalate <-> H2O + 2-Isopropylmaleate | cytosol | 4.2.1.33 | contig_25_30585_29620 and contig_25_29599_29117 | -
3-isopropylmalate dehydratase | 2-Isopropylmalate <-> 3-Isopropylmalate | cytosol | 4.2.1.33 | contig_25_30585_29620 and contig_25_29599_29117 | -
3-Isopropylmalate:NAD+ oxidoreductase | NAD + 3-Isopropylmalate <-> H+ + NADH + 2-isopropyl-3-oxosuccinate | cytosol | 1.1.1.85 | contig_12_42433_41360 | -
3-isopropylmalate dehydrogenase | NAD + 3-Isopropylmalate -> CO2 + NADH + 4MOP | cytosol | 1.1.1.85 | contig_12_42433_41360 | -
Retinol:NAD+ oxidoreductase | NAD + Retinol <-> H+ + NADH + Retinal | cytosol | 1.1.1.1 | contig_16_146275_145247 | -
Propane-1,3-diol:NAD+ 1-oxidoreductase | H+ + NADH + Propanal <-> NAD + Optal | cytosol | 1.1.1.1 | contig_16_146275_145247 or contig_36_100739_99648 | -
Phenylethylalcohol:NAD+ oxidoreductase | NAD + 2-phenylethanol <-> H+ + NADH + alpha-Tolualdehyde | cytosol | 1.1.1.1 | contig_16_146275_145247 | -
4-Hydroxyphenylethanol:NAD+ oxidoreductase | NAD + Tyrosol <-> H+ + NADH + 4-Hydroxyphenylacetaldehyde | cytosol | 1.1.1.1 | contig_16_146275_145247 | -
rxn03282 | NAD + 5beta-Cholestane-3alpha,7alpha,26-triol <-> H+ + NADH + 3alpha,7alpha-Dihydroxy-5beta-cholestan-26-al | cytosol | 1.1.1.1 | contig_16_146275_145247 | -
3,4-Dihydroxyphenylethyleneglycol:NAD+ oxidoreductase | NAD + 3,4-Dihydroxyphenylethyleneglycol <-> H+ + NADH + 3,4-Dihydroxymandelaldehyde | cytosol | 1.1.1.1 | contig_16_146275_145247 | -
3-Methylbutanol:NAD(P) oxidoreductase | NAD + Isoamyl alcohol <-> H+ + NADH + 3-Methylbutanal | cytosol | 1.1.1.1 | contig_16_146275_145247 | -
1-hydroxymethylnaphthalene:NAD+ oxidoreductase | NAD + 1-Naphthalenemethanol <-> H+ + NADH + 1-Naphthaldehyde | cytosol | 1.1.1.1 | contig_16_146275_145247 | -
(2-naphthyl)methanol:NAD+ oxidoreductase | NAD + (2-Naphthyl)methanol <-> H+ + NADH + 2-Naphthaldehyde | cytosol | 1.1.1.1 | contig_16_146275_145247 | -
Trichloroethanol:NAD+ oxidoreductase | H+ + NADH + Chloral hydrate -> H2O + NAD + Trichloroethanol | cytosol | 1.1.1.1 | contig_16_146275_145247 | -
alcophosphamide:NAD+ oxidoreductase | H+ + NADH + Aldophosphamide <-> NAD + Alcophosphamide | cytosol | 1.1.1.1 | contig_16_146275_145247 | -
2-phenyl-1,3-propanediol monocarbamate:NAD+ oxidoreductase | NAD + 2-Phenyl-1,3-propanediol monocarbamate <-> H+ + NADH + 3-Carbamoyl-2-phenylpropionaldehyde | cytosol | 1.1.1.1 | contig_16_146275_145247 | -
4-hydroxy-5-phenyltetrahydro-1,3-oxazin-2-one:NAD+ oxidoreductase | NAD + 4-Hydroxy-5-phenyltetrahydro-1,3-oxazin-2-one <-> H+ + NADH + 5-Phenyl-1,3-oxazinane-2,4-dione | cytosol | 1.1.1.1 | contig_16_146275_145247 | -
trans-3-Chloro-2-propene-1-ol:NAD+ oxidoreductase | NAD + trans-3-Chloro-2-propene-1-ol <-> H+ + NADH + 3-Chloroallyl aldehyde | cytosol | 1.1.1.1 | contig_16_146275_145247 | -
cis-3-Chloro-2-propene-1-ol:NAD+ oxidoreductase | NAD + cis-3-Chloro-2-propene-1-ol <-> H+ + NADH + cis-3-Chloroallyl aldehyde | cytosol | 1.1.1.1 | contig_16_146275_145247 | -

Genes: contig_16_146275_145247, contig_12_42433_41360, contig_16_248654_247806, contig_16_252858_252055, contig_35_79364_77718, contig_36_100739_99648, contig_25_30585_29620, contig_25_29599_29117